One subsystem of model_PCC7942_3HPP_SER_DEL_SOLARIS (yazid-hoblos/SOLARIS), a genome-scale metabolic model of an organism or community that the file does not name: 3 reactions and 2 genes.
The model file names no subsystems; reactions are grouped by the subsystem or pathway that their identifiers have in BiGG, VMH, KEGG or MetaCyc, so a group may be only a fragment of its pathway.

1. 2-dehydro-3-deoxy-phosphogluconate aldolase, EC 4.1.3.16, 4.1.3.42
   4 Hydroxy 2 oxoglutarate → Glyoxylate + Pyruvate  (cytosol)
   Genes: SYNPCC7942_RS00090
   Rhea 18171, 18172; KEGG R00470; MetaNetX MNXR97219

2. Glyoxylate dehydrogenase, EC 1.2.3.5
   Glyoxylate + H2O + O2 ⇌ Hydrogen peroxide + H+ + Oxalate  (cytosol)
   Rhea 14839, 14838; KEGG R00466; MetaNetX MNXR100305

3. Tartronate semialdehyde reductase (NADP)
   2-Hydroxy-3-oxopropanoate + H+ + NADPH → (R)-Glycerate + NADP+  (cytosol)
   Genes: SYNPCC7942_RS09420

Subsystem: Glyoxylate and dicarboxylate metabolism